# Pinene, camphor and geraniol degradation - Achromobacter sp. AONIH1
KEGG pathway achr00907
Organism: Achromobacter sp. AONIH1 (Prokaryotes > Bacteria > Betaproteobacteria > Achromobacter)
Genes are placed on KEGG's reference pathway by orthology. The organism may not use every step.
Class: Metabolism > Metabolism of terpenoids and polyketides

Reactions:
3-Hydroxy-3-(4-methylpent-3-en-1-yl)glutaryl-CoA => 7-Methyl-3-oxo-6-octenoyl-CoA. 3-Hydroxy-3-(4-methylpent-3-en-1-yl)glutaryl-CoA <=> 7-Methyl-3-oxo-6-octenoyl-CoA + Acetate (R08090, EC 4.1.3.4). Catalysed by hydroxymethylglutaryl-CoA lyase: C2U31_02890.
7-Methyl-3-oxo-6-octenoyl-CoA => 5-Methylhex-4-enoyl-CoA. 7-Methyl-3-oxo-6-octenoyl-CoA + CoA <=> 5-Methylhex-4-enoyl-CoA + Acetyl-CoA (R08091, EC 2.3.1.16). Catalysed by acetyl-CoA acyltransferase: C2U31_26175, C2U31_23740, C2U31_22420.
(2E)-5-Methylhexa-2,4-dienoyl-CoA => 3-Hydroxy-5-methylhex-4-enoyl-CoA. (2E)-5-Methylhexa-2,4-dienoyl-CoA + H2O <=> 3-Hydroxy-5-methylhex-4-enoyl-CoA (R08093, EC 4.2.1.17). Catalysed by enoyl-CoA hydratase: C2U31_06815; 3-hydroxyacyl-CoA dehydrogenase / enoyl-CoA hydratase / 3-hydroxybutyryl-CoA epimerase: C2U31_26160.
3-Hydroxy-5-methylhex-4-enoyl-CoA => 5-Methyl-3-oxo-4-hexenoyl-CoA. 3-Hydroxy-5-methylhex-4-enoyl-CoA + NAD+ <=> 5-Methyl-3-oxo-4-hexenoyl-CoA + NADH + H+ (R08094, EC 1.1.1.35). Catalysed by 3-hydroxyacyl-CoA dehydrogenase / enoyl-CoA hydratase / 3-hydroxybutyryl-CoA epimerase: C2U31_26160.
5-Methyl-3-oxo-4-hexenoyl-CoA => 3-Methylcrotonyl-CoA. 5-Methyl-3-oxo-4-hexenoyl-CoA + CoA <=> 3-Methylcrotonyl-CoA + Acetyl-CoA (R08095, EC 2.3.1.16). Catalysed by acetyl-CoA acyltransferase: C2U31_26175, C2U31_23740, C2U31_22420.
cis-2-Methyl-5-isopropylhexa-2,5-dienoyl-CoA => 3-Hydroxy-2,6-dimethyl-5-methylene-heptanoyl-CoA. cis-2-Methyl-5-isopropylhexa-2,5-dienoyl-CoA + H2O <=> 3-Hydroxy-2,6-dimethyl-5-methylene-heptanoyl-CoA (R06411, EC 4.2.1.17). Catalysed by enoyl-CoA hydratase: C2U31_06815; 3-hydroxyacyl-CoA dehydrogenase / enoyl-CoA hydratase / 3-hydroxybutyryl-CoA epimerase: C2U31_26160.
trans-2-Methyl-5-isopropylhexa-2,5-dienoyl-CoA => 3-Hydroxy-2,6-dimethyl-5-methylene-heptanoyl-CoA. trans-2-Methyl-5-isopropylhexa-2,5-dienoyl-CoA + H2O <=> 3-Hydroxy-2,6-dimethyl-5-methylene-heptanoyl-CoA (R06412, EC 4.2.1.17). Catalysed by enoyl-CoA hydratase: C2U31_06815; 3-hydroxyacyl-CoA dehydrogenase / enoyl-CoA hydratase / 3-hydroxybutyryl-CoA epimerase: C2U31_26160.
